Nucleotide salvage pathway in Solobacterium moorei DSM 22971
Subsystem of AGORA 1.03 Solobacterium moorei DSM 22971, a genome-scale metabolic model of Solobacterium moorei DSM 22971. It holds 4 reactions and 4 genes.

1. Adenine Phosphoribosyltransferase, EC 2.4.2.7, 2.4.2.8
   Adenine + 5-Phospho-alpha-D-ribose 1-diphosphate => AMP + Diphosphate  (cytosol)
   Genes: g.207281.CDS.408

2. Guanine Phosphoribosyltransferase, EC 2.4.2.22, 2.4.2.7, 2.4.2.8
   Guanine + 5-Phospho-alpha-D-ribose 1-diphosphate => GMP + Diphosphate  (cytosol)
   Genes: g.207281.CDS.580

3. Hypoxanthine Phosphoribosyltransferase (Hypoxanthine), EC 2.4.2.8
   Hypoxanthine + 5-Phospho-alpha-D-ribose 1-diphosphate => IMP + Diphosphate  (cytosol)
   Genes: g.207281.CDS.580

4. uracil phosphoribosyltransferase, EC 2.4.2.9
   5-Phospho-alpha-D-ribose 1-diphosphate + uracil => Diphosphate + UMP  (cytosol)
   Genes: (g.207281.CDS.374 or g.207281.CDS.292) and g.207281.CDS.292